Transport, Outer Membrane in an organism or community that the file does not name
Subsystem of bin_151 (msysbio/microbetag), a genome-scale metabolic model of an organism or community that the file does not name. It holds 12 reactions.
The model file names no subsystems; reactions are grouped by the subsystem or pathway that their identifiers have in BiGG, VMH, KEGG or MetaCyc, so a group may be only a fragment of its pathway.

reaction | equation | compartment | EC | gene rule | PMID
FE3DCITtonex: Ferric-dicitrate transport via ton system (extracellular) | Fe(III)dicitrate [extracellular space] + H+ [periplasm] → Fe(III)dicitrate [periplasm] + H+ [cytosol] | several | - | - | -
Boundary reactions, extracellular space, both ways: Adenosine; Beta alanylL alanine; Beta alanyl beta alanine; Beta alanylL glycine; Beta alanylL leucine; Beta Alaninamide; L-Carnosine; 5-Methylcytosine; Uridine.
Boundary reactions, extracellular space, leaves the system: Maltose; 2 4 6 Trinitrotoluene.